Cysteine metabolism in Arabidopsis thaliana
Subsystem of model (SysBioInra/RBApy), a genome-scale metabolic model of Arabidopsis thaliana. It holds 12 reactions and 20 genes.

- L-Serine_c + Acetyl-CoA → O-Acetyl-L-serine + CoA_c in the cytosol. serine O-acetyltransferase, putative (EC 2.3.1.30), encoded by SERAT2;1 [AT1G55920] or SERAT1;1 [AT5G56760].
- O-Acetyl-L-serine + Hydrogen sulfide c → L-Cysteine + Acetate_c in the cytosol. pyridoxal-5'-phosphate-dependent enzyme, beta family protein (EC 2.5.1.65), no gene assigned.
- L-Cysteine + H2O_c → Hydrogen sulfide c + Pyruvate_c + NH3_c in the cytosol. cystathionine beta-lyase, chloroplast / beta-cystathionase / cysteine lyase (CBL) (EC 4.4.1.1), no gene assigned.
- ATP_c + L-Cysteine + tRNA(Cys)_c → AMP_c + Pyrophosphate_c + L-Cysteinyl-tRNA(Cys)_c in the cytosol. tRNA synthetase class I (C) family protein (EC 6.1.1.16), encoded by SYCO ARATH [AT2G31170] or AT3G56300 or AT5G38830.
- O-Acetyl-L-serine + Thiosulfate → S-Sulfo-L-cysteine + Acetate_c in the cytosol. pyridoxal-5'-phosphate-dependent enzyme, beta family protein (EC 2.5.1.47, 2.5.1.48), encoded by AT1G55880 or OASB [AT2G43750] or MTO1 [AT3G01120] or CS26 [AT3G03630] or CYSD1 [AT3G04940] or OASA2 [AT3G22460] or CYSC1 [AT3G61440] or DES1 [AT5G28030].
- O-Acetyl-L-serine + Thiosulfate + Thioredoxin + H+_c → L-Cysteine + Sulfite + Oxidized thioredoxin + Acetate_c in the cytosol. pyridoxal-5'-phosphate-dependent enzyme, beta family protein (EC 2.5.1.49), no gene assigned.
- L-Cystine + H2O_c → Pyruvate_c + NH3_c + Thiocysteine in the cytosol. cystathionine beta-lyase, chloroplast / beta-cystathionase / cysteine lyase (CBL) (EC 4.4.1.1), no gene assigned.
- 2-Aminoacrylate + 3-Phosphoadenylyl_sulfate → L-Cysteate + Adenosine 3',5'-bisphosphate in the cytosol. steroid sulfotransferase, putative (EC 2.8.2.-), encoded by SOT12 [AT2G03760].
- L-Cysteate + 2-Oxoglutarate_c ⇌ 3-Sulfopyruvate + Glutamate in the cytosol. aspartate aminotransferase, cytoplasmic isozyme 2 / transaminase A (ASP4) (EC 2.6.1.1), encoded by ASP4 [AT1G62800] or ASP1 [AT2G30970] or ASP5 [AT4G31990] or ASP3 [AT5G11520] or ASP2 [AT5G19550].
- Mercaptopyruvate + Glutamate → L-Cysteine + 2-Oxoglutarate_c in the cytosol. aspartate aminotransferase, cytoplasmic isozyme 2 / transaminase A (ASP4) (EC 2.6.1.1), encoded by ASP4 [AT1G62800] or ASP1 [AT2G30970] or ASP5 [AT4G31990] or ASP3 [AT5G11520] or ASP2 [AT5G19550].
- 3-Sulfino-L-alanine + 2-Oxoglutarate_c → 3-Sulfinylpyruvate + Glutamate in the cytosol. aspartate aminotransferase, cytoplasmic isozyme 2 / transaminase A (ASP4) (EC 2.6.1.1), encoded by ASP4 [AT1G62800] or ASP1 [AT2G30970] or ASP5 [AT4G31990] or ASP3 [AT5G11520] or ASP2 [AT5G19550].
- Mercaptopyruvate + NADH → 3-Mercaptolactate + NAD+ in the cytosol. L-lactate dehydrogenase, putative (EC 1.1.1.27), encoded by AT4G17260.